iKS1317_legacy (sulheim/iKS1317): Amino Acid Metabolism
Organism: Streptomyces coelicolor A3(2)
5 reactions and 6 genes.
The model file names no subsystems; reactions are grouped by the subsystem or pathway that their identifiers have in BiGG, VMH, KEGG or MetaCyc, so a group may be only a fragment of its pathway.

1. L-alanine dehydrogenase, EC 1.4.1.1
   Nicotinamide adenine dinucleotide + L-Alanine + H2O => Pyruvate + H+ + Ammonium + Nicotinamide adenine dinucleotide - reduced  (cytoplasm)
   Genes: SCO1773

2. (R)-citramalate synthase
   Acetyl-CoA + Pyruvate + H2O <=> Coenzyme A + (R)-2-Methylmalate  (cytoplasm)
   Genes: SCO5529

3. L-Glutamate 5-semialdehyde:NAD+ oxidoreductase, EC 1.2.1.88, 1.5.1.12
   Nicotinamide adenine dinucleotide + L-Glutamate 5-semialdehyde + H2O => 2 H+ + L-Glutamate + Nicotinamide adenine dinucleotide - reduced  (cytoplasm)
   Genes: SCO5520

4. ornithine transacetylase, EC 2.3.1.35
   N2-Acetyl-L-ornithine + L-Glutamate <=> Ornithine + N-Acetyl-L-glutamate  (cytoplasm)
   Genes: SCO1579

5. 2-methylmaleate hydratase, EC 4.2.1.35
   H2O + 2-Methylmaleate <=> D-erythro-3-Methylmalate  (cytoplasm)
   Genes: SCO5553 and SCO5554

Genes: SCO1773, SCO1579, SCO5520, SCO5553, SCO5554, SCO5529